# Cardiolipin Biosynthesis CL(20:2(11Z,14Z)/16:1(9Z)/22:5(7Z,10Z,13Z,16Z,19Z)/18:2(9Z,12Z)) (SMP0688509)

Organism: Rattus norvegicus
Category: Metabolite Pathway / Metabolic

## Description
Cardiolipin (CL) is an important component of the inner mitochondrial membrane where it constitutes about 20% of the total lipid composition. It is essential for the optimal function of numerous enzymes that are involved in mitochondrial energy metabolism (Wikipedia). Cardiolipin biosynthesis occurs mainly in the mitochondria, but there also exists an alternative synthesis route for CDP-diacylglycerol that takes place in the endoplasmic reticulum. This second route may supplement this pathway. All membrane-localized enzymes are coloured dark green in the image. First, dihydroxyacetone phosphate (or glycerone phosphate) from glycolysis is used by the cytosolic enzyme glycerol-3-phosphate dehydrogenase [NAD(+)] to synthesize sn-glycerol 3-phosphate. Second, the mitochondrial outer membrane enzyme glycerol-3-phosphate acyltransferase esterifies an acyl-group to the sn-1 position of sn-glycerol 3-phosphate to form 1-acyl-sn-glycerol 3-phosphate (lysophosphatidic acid or LPA). Third, the enzyme 1-acyl-sn-glycerol-3-phosphate acyltransferase converts LPA into phosphatidic acid (PA or 1,2-diacyl-sn-glycerol 3-phosphate) by esterifying an acyl-group to the sn-2 position of the glycerol backbone. PA is then transferred to the inner mitochondrial membrane to continue cardiolipin synthesis. Fourth, magnesium-dependent phosphatidate cytidylyltransferase catalyzes the conversion of PA into CDP-diacylglycerol. Fifth, CDP-diacylglycerol--glycerol-3-phosphate 3-phosphatidyltransferase synthesizes phosphatidylglycerophosphate (PGP). Sixth, phosphatidylglycerophosphatase and protein-tyrosine phosphatase dephosphorylates PGP to form phosphatidylglycerol (PG). Last, cardiolipin synthase catalyzes the synthesis of cardiolipin by transferring a phosphatidyl group from a second CDP-diacylglycerol to PG. It requires a divalent metal cation cofactor.

## References
PMID 15057822, PMID 22673903, PMID 15489334, PMID 15632090